One subsystem of AGORA2 Escherichia coli MA6, a genome-scale metabolic model of Escherichia coli MA6, version 2.01: 34 reactions and 63 genes.

1. S-(2-Hydroxyacyl)glutathione hydrolase
   Water + S-(2-Hydroxyacyl)glutathione <-> 2-Hydroxy carboxylate + Reduced glutathione  (cytosol)
   Genes: WP_000286494.1

2. Lactoylglutathione Lyase, EC 4.4.1.5
   Reduced glutathione + methylglyoxal -> (R)-S-lactoylglutathionate(1-)  (cytosol)
   Genes: WP_001237796.1 or BE28_RS13250
   Rhea 19072; KEGG R02530; MetaNetX MNXR100355

3. Hydroxyacylglutathione Hydrolase, EC 3.1.2.6
   Water + (R)-S-lactoylglutathionate(1-) -> Reduced glutathione + proton + D-lactate  (cytosol)
   Genes: (BE28_RS22570 or WP_001052715.1) or WP_000286494.1
   Rhea 25248; KEGG R01736; MetaNetX MNXR100353

4. D-Lactate dehydrogenase irreversible, EC 1.1.2.4, 1.1.2.5
   2 Ferricytochrome c + D-lactate -> 2 Ferrocytochrome C + 2 proton + Pyruvate  (cytosol)
   Genes: BE28_RS10160 or BE28_RS14695 or WP_000097342.1
   MetaNetX MNXR68632

5. 2-aceto-2-hydroxybutanoate synthase, EC 2.2.1.6
   2-Oxobutanoate + proton + Pyruvate -> (S)-2-Aceto-2-hydroxybutanoate + Carbon dioxide  (cytosol)
   Genes: WP_000168421.1 or WP_000751612.1
   MetaNetX MNXR76182

6. 4-hydroxy-2-oxohexanoate pyruvate-lyase (propanal-forming)
   Propanal + Pyruvate <-> 4-Hydroxy-2-oxohexanoate  (cytosol)
   Genes: BE28_RS21545 or WP_001013510.1

7. D-Lactate Dehydrogenase, EC 1.1.1.28
   D-lactate + Nicotinamide adenine dinucleotide <-> proton + Nicotinamide adenine dinucleotide - reduced + Pyruvate  (cytosol)
   Genes: (BE28_RS10160 or WP_000097342.1 or BE28_RS14695) or (BE28_RS10160 or WP_000097342.1 or BE28_RS14695)
   Rhea 16372; KEGG R00704; MetaNetX MNXR101037

8. pyruvate formate lyase, EC 2.3.1.54
   Coenzyme A + Pyruvate -> Acetyl-CoA + Formate  (cytosol)
   Genes: (BE28_RS05435 or BE28_RS01150) or (BE28_RS19070 or BE28_RS18585 or BE28_RS01145)
   MetaNetX MNXR4175

9. acetaldehyde dehydrogenase (acetylating), EC 1.2.1.10
   Acetaldehyde + Coenzyme A + Nicotinamide adenine dinucleotide <-> Acetyl-CoA + proton + Nicotinamide adenine dinucleotide - reduced  (cytosol)
   Genes: BE28_RS15640 or WP_000044300.1 or BE28_RS08690
   MetaNetX MNXR353

10. Acetyl-CoA:carbon-dioxide ligase (ADP-forming), EC 6.4.1.2
   Acetyl-CoA + Carboxybiotin-carboxyl-carrier protein -> Holocarboxylase (biotin covalent bound to Lys residue of apoC) + Malonyl-CoA  (cytosol)
   Genes: BE28_RS09280 and BE28_RS22700
   MetaNetX MNXR48676

11. Pyruvate-flavodoxin oxidoreductase (EC 1.2.7.-), EC 1.2.7.1
   Acetyl-CoA + Carbon dioxide + Reduced ferredoxin <-> Coenzyme A + Oxidized ferredoxin + proton + Pyruvate  (cytosol)
   Genes: BE28_RS14705
   MetaNetX MNXR84837

12. pyruvate oxidase, EC 1.2.2.2
   Water + Pyruvate + Ubiquinone-8 -> Acetate + Carbon dioxide + Ubiquinol-8  (cytosol)
   Genes: BE28_RS18800
   MetaNetX MNXR55841

13. acetate kinase, EC 2.7.2.1
   Acetate + ATP <-> Acetyl phosphate + ADP  (cytosol)
   Genes: (WP_000095707.1 or BE28_RS09380 or BE28_RS05430) or (BE28_RS05430 or WP_001301837.1)
   MetaNetX MNXR390

14. acylphosphatase (2), EC 3.6.1.7
   Acetyl phosphate + Water -> Acetate + proton + hydrogenphosphate  (cytosol)
   Genes: BE28_RS18260
   MetaNetX MNXR461

15. Pyrophosphate:acetate phosphotransferase
   Acetate + Diphosphate -> Acetyl phosphate + hydrogenphosphate  (cytosol)
   Genes: BE28_RS20685 or BE28_RS21715 or WP_000855395.1 or WP_000661633.1 or WP_000038002.1
   MetaNetX MNXR8294

16. phosphotransacetylase, EC 2.3.1.8
   Acetyl-CoA + hydrogenphosphate <-> Acetyl phosphate + Coenzyme A  (cytosol)
   Genes: BE28_RS09375 or WP_000582946.1 or WP_000086716.1
   MetaNetX MNXR4502

17. pyruvate oxidase, EC 1.2.3.3
   proton + O2 + hydrogenphosphate + Pyruvate -> Acetyl phosphate + Carbon dioxide + Hydrogen peroxide  (cytosol)
   Genes: WP_000815358.1
   MetaNetX MNXR4372

18. Formate-hydrogen lyase, EC 1.2.1.2, 1.12.1.2
   Formate + proton -> Carbon dioxide + Hydrogen  (cytosol)
   MetaNetX MNXR68996

19. D-lactate dehydrogenase, EC 1.1.2.4
   D-lactate + Ubiquinone-8 -> Pyruvate + Ubiquinol-8  (cytosol)
   Genes: BE28_RS10160 or BE28_RS14695 or WP_000097342.1
   MetaNetX MNXR69308

20. aldehyde dehydrogenase (aminoacetaldehyde, nad[c]), EC 1.2.1.3
   Aminoacetaldehyde + Water + Nicotinamide adenine dinucleotide <-> Glycine + 2 proton + Nicotinamide adenine dinucleotide - reduced  (cytosol)
   Genes: WP_000115947.1 or WP_001075665.1 or WP_001301920.1 or WP_000153502.1
   MetaNetX MNXR27865

21. (R)-Acetoin racemase
   (R)-Acetoin <-> (S)-Acetoin  (cytosol)
   Genes: BE28_RS04290 or WP_000816280.1

22. 2-Oxogluterate synthase, EC 1.2.4.2, 1.8.1.4, 2.3.1.61
   Carbon dioxide + Nicotinamide adenine dinucleotide - reduced + Succinyl-CoA -> 2-Oxoglutarate + Coenzyme A + Nicotinamide adenine dinucleotide  (cytosol)
   Genes: BE28_RS19825 or BE28_RS19820
   MetaNetX MNXR595

23. alcohol dehydrogenase (glycerol), EC 1.1.1.1
   D-Glyceraldehyde + proton + Nicotinamide adenine dinucleotide - reduced <-> Glycerol + Nicotinamide adenine dinucleotide  (cytosol)
   Genes: (BE28_RS24200 or BE28_RS03105 or BE28_RS15640 or BE28_RS21680 or BE28_RS14325) or WP_001186359.1
   MetaNetX MNXR68334

24. Alcohol Dehydrogenase (L-Lactaldehyde), EC 1.1.1.21, 1.1.1.6
   (S)-lactaldehyde + Nicotinamide adenine dinucleotide -> proton + methylglyoxal + Nicotinamide adenine dinucleotide - reduced  (cytosol)
   Genes: WP_001186359.1
   KEGG R10715; MetaNetX MNXR95715

25. Dihydroxyacetone phosphotransferase, EC 2.7.1.121
   glycerone + Phosphoenolpyruvate -> Dihydroxyacetone phosphate + Pyruvate  (cytosol)
   Genes: BE28_RS15825
   MetaNetX MNXR1539

26. Methylglyoxal Synthase, EC 4.2.3.3
   Dihydroxyacetone phosphate -> methylglyoxal + hydrogenphosphate  (cytosol)
   Genes: BE28_RS18290 or WP_000424181.1
   Rhea 17940; KEGG R01016; MetaNetX MNXR101551

27. Lactaldehyde Dehydrogenase, EC 1.2.1.22
   Water + (S)-lactaldehyde + Nicotinamide adenine dinucleotide -> 2 proton + L-lactate + Nicotinamide adenine dinucleotide - reduced  (cytosol)
   Genes: BE28_RS03115 or BE28_RS14610
   Rhea 14280; KEGG R01446; MetaNetX MNXR101018

28. S lactate acetaldehyde lyase formate forming
   L-lactate -> Acetaldehyde + Formate  (cytosol)
   Genes: BE28_RS23685

29. L-Lactate dehydrogenase, irreversible
   2 Ferricytochrome c + L-lactate -> 2 Ferrocytochrome C + 2 proton + Pyruvate  (cytosol)
   Genes: BE28_RS03030

30. L-Lactate dehydrogenase (ubiquinone), EC 1.1.2.3
   L-lactate + Ubiquinone-8 -> Pyruvate + Ubiquinol-8  (cytosol)
   Genes: BE28_RS03030
   MetaNetX MNXR55668

31. L-Lactate dehydrogenase (menaquinone), EC 1.1.2.3
   L-lactate + Menaquinone 8 -> Menaquinol 8 + Pyruvate  (cytosol)
   Genes: BE28_RS03030
   MetaNetX MNXR69304

32. Lactaldehyde reductase (glycolaldehyde)
   glycolaldehyde + proton + Nicotinamide adenine dinucleotide - reduced <-> 1,2-Ethanediol + Nicotinamide adenine dinucleotide  (cytosol)
   Genes: BE28_RS07105 or WP_000013588.1
   MetaNetX MNXR14888

33. Malic Enzyme (NADP), EC 1.1.1.40
   L-malate + Nicotinamide adenine dinucleotide phosphate -> Carbon dioxide + Nicotinamide adenine dinucleotide phosphate - reduced + Pyruvate  (cytosol)
   Genes: BE28_RS08650
   Rhea 18256; KEGG R00216; MetaNetX MNXR101443

34. phosphoenolpyruvate carboxylase, EC 4.1.1.31
   Carbon dioxide + Water + Phosphoenolpyruvate -> proton + Oxaloacetate + hydrogenphosphate  (cytosol)
   Genes: BE28_RS01125 or WP_001005582.1

Subsystem: Pyruvate metabolism